One subsystem of Path2Models BMID000000140675, a genome-scale metabolic model of Bacillus anthracis str. Ames: 2 reactions and 3 genes.
The model assigns no subsystems; reactions are grouped by the KEGG pathway of their KEGG reaction, so a group may be only a fragment of its pathway. Arrows are two-way because the pipeline did not curate directions.

1. Penicillin amidohydrolase, EC 3.5.1.11
   H2O + penicillin <-> 6-aminopenicillanic acid zwitterion + fatty acid anion  (intracellular)
   Genes: BA_3330
   KEGG R02170

2. Penicillin hydrolase, EC 3.5.2.6
   H2O + penicillin <-> penicilloic acid  (intracellular)
   Genes: BA_2507 or BA_3500
   KEGG R06363

Subsystem: Penicillin and cephalosporin biosynthesis